A KEGG organism pathway
Organism: Serratia sp. HRI (Prokaryotes > Bacteria > Enterobacteria > Serratia)
Projected from a reference pathway through KEGG orthologs, so not all of it need apply to this organism.
Only part of this genome's gene assignments is listed here.

Reaction sequence 1 (genes listed for only part of it):
Step 1: GTP => Formamidopyrimidine nucleoside triphosphate. GTP + H2O <=> Formamidopyrimidine nucleoside triphosphate (R00428, EC 3.5.4.16). Catalysed by GTP cyclohydrolase IA: folE (GF111_04785); GTP cyclohydrolase IB: folE2 (GF111_25170).
Step 2: Formamidopyrimidine nucleoside triphosphate => 2,5-Diaminopyrimidine nucleoside triphosphate. Formamidopyrimidine nucleoside triphosphate + H2O <=> 2,5-Diaminopyrimidine nucleoside triphosphate + Formate (R05046, EC 3.5.4.16). Catalysed by GTP cyclohydrolase IA: folE; GTP cyclohydrolase IB: folE2.
Step 3: 2,5-Diaminopyrimidine nucleoside triphosphate <=> 2,5-Diamino-6-(5'-triphosphoryl-3',4'-trihydroxy-2'-oxopentyl)-amino-4-oxopyrimidine (R05048, EC 3.5.4.16). Catalysed by GTP cyclohydrolase IA: folE; GTP cyclohydrolase IB: folE2.
Step 4: 2,5-Diamino-6-(5'-triphosphoryl-3',4'-trihydroxy-2'-oxopentyl)-amino-4-oxopyrimidine => 7,8-Dihydroneopterin 3'-triphosphate. 7,8-Dihydroneopterin 3'-triphosphate + H2O <=> 2,5-Diamino-6-(5'-triphosphoryl-3',4'-trihydroxy-2'-oxopentyl)-amino-4-oxopyrimidine (R04639, EC 3.5.4.16). Catalysed by GTP cyclohydrolase IA: folE; GTP cyclohydrolase IB: folE2.
Step 5: 7,8-Dihydroneopterin 3'-triphosphate => Dihydroneopterin phosphate. 7,8-Dihydroneopterin 3'-triphosphate + H2O <=> Dihydroneopterin phosphate + Diphosphate (R04638, EC 3.6.1.67). Catalysed by dihydroneopterin triphosphate diphosphatase: nudB (GF111_24295).
Step 6: Dihydroneopterin phosphate => 7,8-Dihydroneopterin. Reaction R04621.
* Alternative to steps 5-6: 7,8-Dihydroneopterin 3'-triphosphate => 7,8-Dihydroneopterin. 7,8-Dihydroneopterin 3'-triphosphate + 3 H2O <=> 7,8-Dihydroneopterin + 3 Orthophosphate (R04620, EC 3.1.3.1). Catalysed by alkaline phosphatase: phoA (GF111_04950), GF111_16210.
Step 7: 7,8-Dihydroneopterin => 6-(Hydroxymethyl)-7,8-dihydropterin. 7,8-Dihydroneopterin <=> Glycolaldehyde + 6-(Hydroxymethyl)-7,8-dihydropterin (R03504, EC 4.1.2.25). Catalysed by 7,8-dihydroneopterin aldolase/epimerase/oxygenase: folB (GF111_16165).
Step 8: 6-(Hydroxymethyl)-7,8-dihydropterin => 6-Hydroxymethyl-7,8-dihydropterin diphosphate. ATP + 6-(Hydroxymethyl)-7,8-dihydropterin <=> AMP + 6-Hydroxymethyl-7,8-dihydropterin diphosphate (R03503, EC 2.7.6.3). Catalysed by 2-amino-4-hydroxy-6-hydroxymethyldihydropteridine diphosphokinase: folK (GF111_16850).
Step 9: From the product of step 7: 6-(Hydroxymethyl)-7,8-dihydropterin => Dihydropteroate. 6-(Hydroxymethyl)-7,8-dihydropterin + 4-Aminobenzoate <=> Dihydropteroate + H2O (R03066, EC 2.5.1.15). Catalysed by dihydropteroate synthase: folP (GF111_10850).
Step 10: From the product of step 8: 6-Hydroxymethyl-7,8-dihydropterin diphosphate => Dihydropteroate. 6-Hydroxymethyl-7,8-dihydropterin diphosphate + 4-Aminobenzoate <=> Diphosphate + Dihydropteroate (R03067, EC 2.5.1.15). Catalysed by dihydropteroate synthase: folP.
Step 11: Dihydropteroate => Dihydrofolate. ATP + Dihydropteroate + L-Glutamate <=> ADP + Orthophosphate + Dihydrofolate (R02237, EC 6.3.2.12, 6.3.2.17). Catalysed by dihydrofolate synthase / folylpolyglutamate synthase: folC (GF111_20475).
Step 12: Dihydrofolate <=> Tetrahydrofolate. Tetrahydrofolate + NAD+ <=> Dihydrofolate + NADH + H+ (R00936, EC 1.5.1.3). Catalysed by dihydrofolate reductase: folA (GF111_09475); dihydromonapterin reductase / dihydrofolate reductase: folM (GF111_25625). Alternatively: Tetrahydrofolate + NADP+ <=> Dihydrofolate + NADPH + H+ (R00939, EC 1.5.1.3). Catalysed by dihydrofolate reductase: folA; dihydromonapterin reductase / dihydrofolate reductase: folM.

Reaction sequence 2:
Step 1: GTP => Formamidopyrimidine nucleoside triphosphate. Reaction R00428 (folE, folE2), as in step 1 of reaction sequence 1.
Step 2: Formamidopyrimidine nucleoside triphosphate => 2,5-Diaminopyrimidine nucleoside triphosphate. Reaction R05046 (folE, folE2), as in step 2 of reaction sequence 1.
Step 3: 2,5-Diaminopyrimidine nucleoside triphosphate => 2,5-Diamino-6-(5'-triphosphoryl-3',4'-trihydroxy-2'-oxopentyl)-amino-4-oxopyrimidine. Reaction R05048 (folE, folE2), as in step 3 of reaction sequence 1.
Step 4: 2,5-Diamino-6-(5'-triphosphoryl-3',4'-trihydroxy-2'-oxopentyl)-amino-4-oxopyrimidine => 7,8-Dihydroneopterin 3'-triphosphate. Reaction R04639 (folE, folE2), as in step 4 of reaction sequence 1.
Step 5: 7,8-Dihydroneopterin 3'-triphosphate => 6-Carboxy-5,6,7,8-tetrahydropterin. 7,8-Dihydroneopterin 3'-triphosphate + H2O <=> 6-Carboxy-5,6,7,8-tetrahydropterin + Acetaldehyde + Triphosphate (R09959, EC 4.1.2.50). Catalysed by 6-pyruvoyltetrahydropterin/6-carboxytetrahydropterin synthase: queD (GF111_09015).
Step 6: 6-Carboxy-5,6,7,8-tetrahydropterin => 7-Carboxy-7-carbaguanine. 6-Carboxy-5,6,7,8-tetrahydropterin <=> 7-Carboxy-7-carbaguanine + Ammonia (R10002, EC 4.3.99.3). Catalysed by 7-carboxy-7-deazaguanine synthase: queE (GF111_09025).
Step 7: 7-Carboxy-7-carbaguanine => 7-Cyano-7-carbaguanine. 2 ATP + Ammonia + 7-Carboxy-7-carbaguanine <=> 2 AMP + 2 Diphosphate + 7-Cyano-7-carbaguanine (R09978, EC 6.3.4.20). Catalysed by 7-cyano-7-deazaguanine synthase: queC (GF111_07805).
Step 8: 7-Cyano-7-carbaguanine => 7-Aminomethyl-7-carbaguanine. 7-Aminomethyl-7-carbaguanine + 2 NADP+ <=> 7-Cyano-7-carbaguanine + 2 NADPH + 2 H+ (R07605, EC 1.7.1.13). Catalysed by 7-cyano-7-deazaguanine reductase: queF (GF111_16430), queF (GF111_17915).

Reaction sequence 3:
Step 1: GTP => (8S)-3',8-Cyclo-7,8-dihydroguanosine 5'-triphosphate. GTP + S-Adenosyl-L-methionine + Reduced acceptor <=> (8S)-3',8-Cyclo-7,8-dihydroguanosine 5'-triphosphate + 5'-Deoxyadenosine + L-Methionine + Acceptor (R09394, EC 4.1.99.22). Catalysed by GTP 3',8-cyclase: moaA (GF111_06045).
Step 2: (8S)-3',8-Cyclo-7,8-dihydroguanosine 5'-triphosphate => Precursor Z. (8S)-3',8-Cyclo-7,8-dihydroguanosine 5'-triphosphate + H2O <=> Precursor Z + Diphosphate (R11372, EC 4.6.1.17). Catalysed by cyclic pyranopterin monophosphate synthase: moaC (GF111_06035).
Step 3: Precursor Z => Molybdopterin. Precursor Z + 2 Thiocarboxy-[sulfur-carrier protein] <=> Molybdopterin + 2 Sulfur-carrier protein (R09395, EC 2.8.1.12). Catalysed by molybdopterin synthase catalytic subunit: moaE (GF111_06025).
Step 4: Molybdopterin => Adenylated molybdopterin. ATP + Molybdopterin <=> Diphosphate + Adenylated molybdopterin (R09726, EC 2.7.7.75). Catalysed by molybdopterin adenylyltransferase: moaB (GF111_06040); molybdopterin adenylyltransferase: mog (GF111_09610).
Step 5: Adenylated molybdopterin => Molybdoenzyme molybdenum cofactor. Adenylated molybdopterin + Molybdate <=> Molybdoenzyme molybdenum cofactor + AMP + H2O (R09735, EC 2.10.1.1). Catalysed by molybdopterin molybdotransferase: moeA (GF111_04850).

Further reactions:
* GTP => 2,5-Diamino-6-(5-phospho-D-ribosylamino)pyrimidin-4(3H)-one. GTP + 4 H2O <=> Formate + 2,5-Diamino-6-(5-phospho-D-ribosylamino)pyrimidin-4(3H)-one + 2 Orthophosphate (R00425, EC 3.5.4.25). Catalysed by GTP cyclohydrolase II: ribA (GF111_24950).
* 7,8-Dihydroneopterin 3'-triphosphate => 6-Pyruvoyltetrahydropterin. 7,8-Dihydroneopterin 3'-triphosphate <=> 6-Pyruvoyltetrahydropterin + Triphosphate (R04286, EC 4.2.3.12). Catalysed by 6-pyruvoyltetrahydropterin/6-carboxytetrahydropterin synthase: queD.
* 7,8-Dihydroneopterin 3'-triphosphate <=> 7,8-Dihydromonapterin 3'-triphosphate (R11082, EC 5.1.99.7). Catalysed by D-erythro-7,8-dihydroneopterin triphosphate epimerase: folX (GF111_20525).
* 7,8-Dihydroneopterin => 7,8-Dihydroxanthopterin. 7,8-Dihydroneopterin + Oxygen <=> 7,8-Dihydroxanthopterin + Formate + Glycolaldehyde (R11037, EC 1.13.11.81). Catalysed by 7,8-dihydroneopterin aldolase/epimerase/oxygenase: folB.
* 7,8-Dihydroneopterin <=> 7,8-Dihydromonapterin (R11073, EC 5.1.99.8). Catalysed by 7,8-dihydroneopterin aldolase/epimerase/oxygenase: folB.
* 7,8-Dihydromonapterin => 5,6,7,8-Tetrahydromonapterin. 5,6,7,8-Tetrahydromonapterin + NADP+ <=> 7,8-Dihydromonapterin + NADPH + H+ (R11019, EC 1.5.1.50). Catalysed by dihydromonapterin reductase / dihydrofolate reductase: folM.
* 4-(beta-D-Ribofuranosyl)aniline 5'-phosphate + 6-Hydroxymethyl-7,8-dihydropterin diphosphate => N-[(7,8-Dihydropterin-6-yl)methyl]-4-(beta-D-ribofuranosyl)aniline 5'-phosphate. 6-Hydroxymethyl-7,8-dihydropterin diphosphate + 4-(beta-D-Ribofuranosyl)aniline 5'-phosphate <=> N-[(7,8-Dihydropterin-6-yl)methyl]-4-(beta-D-ribofuranosyl)aniline 5'-phosphate + Diphosphate (R10339, EC 2.5.1.105). Catalysed by 7,8-dihydropterin-6-yl-methyl-4-(beta-D-ribofuranosyl)aminobenzene 5'-phosphate synthase: GF111_12870.
* Dihydrofolate <=> Folate. Dihydrofolate + NAD+ <=> Folate + NADH + H+ (R02235, EC 1.5.1.3). Catalysed by dihydrofolate reductase: folA.
* Folate => Tetrahydrofolate. Tetrahydrofolate + 2 NAD+ <=> Folate + 2 NADH + 2 H+ (R00937, EC 1.5.1.3). Catalysed by dihydrofolate reductase: folA.
* Tetrahydrofolate <=> THF-L-glutamate. ATP + Tetrahydrofolate + L-Glutamate <=> ADP + Orthophosphate + THF-L-glutamate (R00942, EC 6.3.2.17). Catalysed by dihydrofolate synthase / folylpolyglutamate synthase: folC.
* Folate => Tetrahydrofolate. Tetrahydrofolate + 2 NADP+ <=> Folate + 2 NADPH + 2 H+ (R00940, EC 1.5.1.3). Catalysed by dihydrofolate reductase: folA.
* Dihydrofolate <=> Folate. Dihydrofolate + NADP+ <=> Folate + NADPH + H+ (R02236, EC 1.5.1.3). Catalysed by dihydrofolate reductase: folA.
* 7,8-Dihydrobiopterin => Tetrahydrobiopterin. Tetrahydrobiopterin + NADP+ <=> 7,8-Dihydrobiopterin + NADPH + H+ (R11765, EC 1.5.1.3). Catalysed by dihydrofolate reductase: folA.
* Molybdoenzyme molybdenum cofactor => Guanylyl molybdenum cofactor. Molybdoenzyme molybdenum cofactor + GTP <=> Guanylyl molybdenum cofactor + Diphosphate (R11581, EC 2.7.7.77). Catalysed by molybdenum cofactor guanylyltransferase: mobA (GF111_13105).
* Molybdoenzyme molybdenum cofactor => Cytidylyl molybdenum cofactor. Molybdoenzyme molybdenum cofactor + CTP <=> Cytidylyl molybdenum cofactor + Diphosphate (R11582, EC 2.7.7.76). Catalysed by molybdenum cofactor cytidylyltransferase: GF111_16705.
* Chorismate => 4-Amino-4-deoxychorismate. Chorismate + L-Glutamine <=> 4-Amino-4-deoxychorismate + L-Glutamate (R01716, EC 2.6.1.85). Catalysed by para-aminobenzoate synthetase component II: GF111_14585; para-aminobenzoate synthetase component I: pabB (GF111_24140).
* 4-Amino-4-deoxychorismate => 4-Aminobenzoate. 4-Amino-4-deoxychorismate <=> 4-Aminobenzoate + Pyruvate (R05553, EC 4.1.3.38). Catalysed by 4-amino-4-deoxychorismate lyase: pabC (GF111_02930).
* THF-polyglutamate <=> THF-polyglutamate. ATP + THF-polyglutamate(n) + L-Glutamate <=> ADP + Orthophosphate + THF-polyglutamate(n+1) (R04241, EC 6.3.2.17). Catalysed by dihydrofolate synthase / folylpolyglutamate synthase: folC.

Name of this pathway: Folate biosynthesis - Serratia sp. HRI
KEGG pathway serh00790
Class: Metabolism > Metabolism of cofactors and vitamins

Modules complete in this genome:
* Tetrahydrofolate biosynthesis, GTP => THF (M00126)
* Molybdenum cofactor biosynthesis, GTP => molybdenum cofactor (M00880)
* PreQ1 biosynthesis, GTP => 7-Aminomethyl-7-deazaguanine (M00988)
